Stickland Reaction in an organism or community that the file does not name
Subsystem of SRR9205699.asm1 (Gibbons-Lab/2021_microbiome_course_data), a genome-scale metabolic model of an organism or community that the file does not name. It holds 3 reactions and 2 genes.
The model file names no subsystems; reactions are grouped by the subsystem or pathway that their identifiers have in BiGG, VMH, KEGG or MetaCyc, so a group may be only a fragment of its pathway.

- (S)-3-Methyl-2-oxopentanoate + L-Glutamate <=> 2-Oxoglutarate + L-Isoleucine in the cytosol. Branched-chain-amino-acid transaminase, encoded by k141_23_87.
- (S)-3-Methyl-2-oxopentanoate + CoA + 4 H+ + NAD+ => CO2 + 2-methylbutanoyl-CoA + NADH in the cytosol. OIVD2E, no gene assigned.
- 3-Methyl-2-oxobutanoate + CoA + Oxidized ferredoxin => CO2 + Reduced ferredoxin + H+ + Isobutyryl-CoA in the cytosol. VOR2bE, encoded by k141_47_97.

Genes: k141_23_87, k141_47_97